One subsystem of RBA model of TFA model of The Consensus Genome-Scale Metabolic Model of Yeast (SchubertP/DeleteriousGenes), a genome-scale metabolic model of Saccharomyces cerevisiae S288C: 20 reactions and 1 gene.

1. cardiolipin transport
   cardiolipin backbone [mitochondrial membrane] -> cardiolipin backbone [cytoplasm]

2. carbon dioxide transport, cytoplasm-mitochondrial membrane
   CO2 [cytoplasm] -> CO2 [mitochondrial membrane] + flux forward coupling for R_tx_co2_c2mm [cytoplasm]

3. coenzyme A transport, mitochondrial membrane-cytoplasm
   CoA [mitochondrial membrane] -> CoA [cytoplasm] + flux forward coupling for R_tx_coa_mm2c [cytoplasm] + fwd efficiency tx_coa_mm2c_enzyme [cytoplasm]
   Genes: LEU5 [YHR002W]

4. diglyceride (1-16:0, 2-16:1) transport, mitochondrial membrane-cytoplasm
   diglyceride (1-16:0, 2-16:1) [mitochondrial membrane] <-> diglyceride (1-16:0, 2-16:1) [cytoplasm]

5. diglyceride (1-16:0, 2-18:1) transport, mitochondrial membrane-cytoplasm
   diglyceride (1-16:0, 2-18:1) [mitochondrial membrane] <-> diglyceride (1-16:0, 2-18:1) [cytoplasm]

6. diglyceride (1-16:1, 2-16:1) transport, mitochondrial membrane-cytoplasm
   diglyceride (1-16:1, 2-16:1) [mitochondrial membrane] <-> diglyceride (1-16:1, 2-16:1) [cytoplasm]

7. diglyceride (1-16:1, 2-18:1) transport, mitochondrial membrane-cytoplasm
   diglyceride (1-16:1, 2-18:1) [mitochondrial membrane] <-> diglyceride (1-16:1, 2-18:1) [cytoplasm]

8. diglyceride (1-18:0, 2-16:1) transport, mitochondrial membrane-cytoplasm
   diglyceride (1-18:0, 2-16:1) [mitochondrial membrane] <-> diglyceride (1-18:0, 2-16:1) [cytoplasm]

9. diglyceride (1-18:1, 2-16:1) transport, mitochondrial membrane-cytoplasm
   diglyceride (1-18:1, 2-16:1) [mitochondrial membrane] <-> diglyceride (1-18:1, 2-16:1) [cytoplasm]

10. H2O transport, cytoplasm-mitochondrial membrane
   H2O [cytoplasm] <-> H2O [mitochondrial membrane]

11. palmitoleoyl-CoA transport, cytoplasm-mitochondrial membrane
   palmitoleoyl-CoA(4-) [cytoplasm] <-> palmitoleoyl-CoA(4-) [mitochondrial membrane]

12. phosphatidylglycerol transport
   phosphatidylglycerol backbone [mitochondrial membrane] -> phosphatidylglycerol backbone [cytoplasm]

13. carbon dioxide transport, cytoplasm-mitochondrial membrane (rev)
   CO2 [mitochondrial membrane] -> CO2 [cytoplasm] + flux reverse coupling for R_tx_co2_c2mm [cytoplasm]

14. coenzyme A transport, mitochondrial membrane-cytoplasm (rev)
   CoA [cytoplasm] -> CoA [mitochondrial membrane] + flux reverse coupling for R_tx_coa_mm2c [cytoplasm] + rev efficiency tx_coa_mm2c_enzyme [cytoplasm]
   Genes: LEU5 [YHR002W]

15. palmitate transport, mitochondrial membrane-cytoplasm
   palmitate [mitochondrial membrane] -> palmitate [cytoplasm] + flux forward coupling for R_tx_hdca_mm2c [cytoplasm]

16. palmitate transport, mitochondrial membrane-cytoplasm (rev)
   palmitate [cytoplasm] -> palmitate [mitochondrial membrane] + flux reverse coupling for R_tx_hdca_mm2c [cytoplasm]

17. stearate transport, mitochondrial membrane-cytoplasm
   stearate [mitochondrial membrane] -> stearate [cytoplasm] + flux forward coupling for R_tx_ocdca_mm2c [cytoplasm]

18. stearate transport, mitochondrial membrane-cytoplasm (rev)
   stearate [cytoplasm] -> stearate [mitochondrial membrane] + flux reverse coupling for R_tx_ocdca_mm2c [cytoplasm]

19. oleoyl-CoA transport, cytoplasm-mitochondrial membrane
   oleoyl-CoA [cytoplasm] -> oleoyl-CoA [mitochondrial membrane] + flux forward coupling for R_tx_ocdce9coa_c2mm [cytoplasm]

20. oleoyl-CoA transport, cytoplasm-mitochondrial membrane (rev)
   oleoyl-CoA [mitochondrial membrane] -> oleoyl-CoA [cytoplasm] + flux reverse coupling for R_tx_ocdce9coa_c2mm [cytoplasm]

Subsystem: Transport [c, mm]